One subsystem of Arnold2014_WT_cold_Loopless_Cyclic_Nmin (HAHerrmann/FluxSamplingCol0Fum2), a genome-scale metabolic model of Arabidopsis thaliana: 4 reactions and 10 genes.

reaction | equation | compartment | EC | gene rule | PMID
ADN kinase | Adenosine + ATP => ADP + H+, proton + Adenosine 5-phosphate | cytosol | 2.7.1.20 | ADK1 or ADK2 | -
ADN nucleosidase | H2O, water + Adenosine => H+, proton + Adenine + Ribose | cytosol | 3.2.2.7 | URH1 | -
AD PRPP-transferase | 5-Phosphoribosyl 1-pyrophosphate + Adenine => Diphosphate, Pyrophosphate + Adenosine 5-phosphate | cytosol | 2.4.2.7 | 2*(APT4 or APT5 or APT3 or APT1 or APT2) | -
Ribokinase | ATP + Ribose => H+, proton + Ribose 5-phosphate + ADP | chloroplast | 2.7.1.15 | AT1G17160 | -

Subsystem: ADN salvage